# Cardiolipin Biosynthesis CL(12:0/i-13:0/i-13:0/14:0) (SMP0193356)

Organism: Homo sapiens
Category: Metabolite Pathway / Metabolic

## Description
Cardiolipin (CL) is an important component of the inner mitochondrial membrane where it constitutes about 20% of the total lipid composition. It is essential for the optimal function of numerous enzymes that are involved in mitochondrial energy metabolism (Wikipedia). Cardiolipin biosynthesis occurs mainly in the mitochondria, but there also exists an alternative synthesis route for CDP-diacylglycerol that takes place in the endoplasmic reticulum. This second route may supplement this pathway. All membrane-localized enzymes are coloured dark green in the image. First, dihydroxyacetone phosphate (or glycerone phosphate) from glycolysis is used by the cytosolic enzyme glycerol-3-phosphate dehydrogenase [NAD(+)] to synthesize sn-glycerol 3-phosphate. Second, the mitochondrial outer membrane enzyme glycerol-3-phosphate acyltransferase esterifies an acyl-group to the sn-1 position of sn-glycerol 3-phosphate to form 1-acyl-sn-glycerol 3-phosphate (lysophosphatidic acid or LPA). Third, the enzyme 1-acyl-sn-glycerol-3-phosphate acyltransferase converts LPA into phosphatidic acid (PA or 1,2-diacyl-sn-glycerol 3-phosphate) by esterifying an acyl-group to the sn-2 position of the glycerol backbone. PA is then transferred to the inner mitochondrial membrane to continue cardiolipin synthesis. Fourth, magnesium-dependent phosphatidate cytidylyltransferase catalyzes the conversion of PA into CDP-diacylglycerol. Fifth, CDP-diacylglycerol--glycerol-3-phosphate 3-phosphatidyltransferase synthesizes phosphatidylglycerophosphate (PGP). Sixth, phosphatidylglycerophosphatase and protein-tyrosine phosphatase dephosphorylates PGP to form phosphatidylglycerol (PG). Last, cardiolipin synthase catalyzes the synthesis of cardiolipin by transferring a phosphatidyl group from a second CDP-diacylglycerol to PG. It requires a divalent metal cation cofactor.

## Proteins
Glycerol-3-phosphate dehydrogenase [NAD(+)], cytoplasmic (GPD1, P21695); 1-Acyl-sn-glycerol-3-phosphate acyltransferase epsilon (AGPAT5, Q9NUQ2); Phosphatidate cytidylyltransferase 2 (CDS2, O95674); CDP-diacylglycerol--glycerol-3-phosphate 3-phosphatidyltransferase, mitochondrial (PGS1, Q32NB8); Phosphatidylglycerophosphatase and protein-tyrosine phosphatase 1 (PTPMT1, Q8WUK0); Cardiolipin synthase (CRLS1, Q9UJA2); Glycerol-3-phosphate acyltransferase

## Genes in the diagram
GPAM

## Metabolites
Coenzyme A; Cytidine monophosphate; Cytidine triphosphate; Dihydroxyacetone phosphate; Glycerol 3-phosphate; Hydrogen Ion; Isotridecanoyl-CoA; Lauroyl-CoA; LysoPA(12:0/0:0); NAD; NADH; PG(16:0/16:0); Phosphate; Pyrophosphate; Water

## Reactions among these elements
1. Dihydroxyacetone phosphate + NADH => Glycerol 3-phosphate + NAD; catalyst: Glycerol-3-phosphate dehydrogenase [NAD(+)], cytoplasmic (GPD1)
2. Lauroyl-CoA + Glycerol 3-phosphate => Coenzyme A + LysoPA(12:0/0:0); catalyst: Glycerol-3-phosphate acyltransferase (GPAM), glycerol-3-phosphate acyltransferase

## References
PMID 16678169, PMID 21173190, PMID 22409430, PMID 16460752, PMID 24549054, PMID 7772607, PMID 14702039, PMID 17974005